Nitrogen metabolism in Achromobacter xylosoxidans
Subsystem of Achromobacter xylosoxidans GCA_001299215.1 (cristalzucsd/Achromobacter_xylosoxidans), a genome-scale metabolic model of Achromobacter xylosoxidans. It holds 17 reactions and 18 genes.
The model file names no subsystems; reactions are grouped by the subsystem or pathway that their identifiers have in BiGG, VMH, KEGG or MetaCyc, so a group may be only a fragment of its pathway.

reaction | equation | compartment | EC | gene rule | PMID
Allantoinase | H2O + Allantoin → H+ + Allantoate | cytoplasm | 3.5.2.5 | G_CUJ93429__46__1 [CUJ93429.1] | -
Allantoate amidinohydrolase | 2 H+ + H2O + Allantoate → Ammonium + S-ureidoglycine + CO2 | cytoplasm | - | G_CUJ92608__46__1 [CUJ92608.1] | -
Ureidoglycine aminohydrolase | H2O + S-ureidoglycine → Ammonium + (-)-Ureidoglycolate | cytoplasm | - | - | -
Ureidoglycolate hydrolase | 2 H+ + H2O + (-)-Ureidoglycolate → Glyoxylate + 2 Ammonium + CO2 | cytoplasm | 3.5.3.19, 3.5.1.116 | - | -
Nitric oxide dioxygenase | 2 O2 + 2 Nitric oxide + Nicotinamide adenine dinucleotide phosphate - reduced → H+ + Nicotinamide adenine dinucleotide phosphate + 2 Nitrate | cytoplasm | 1.14.12.17 | G_CUJ93239__46__1 [CUJ93239.1] | -
Nitrate reductase (NADH) | H+ + Nicotinamide adenine dinucleotide - reduced + Nitrate ⇌ Nicotinamide adenine dinucleotide + H2O + Nitrite | cytoplasm | 1.7.1.2 | G_CUJ95418__46__1 [CUJ95418.1] and G_CUJ95418__46__1 [CUJ95418.1] | -
Nitrate reductase (NADH) | 5 H+ + 3 Nicotinamide adenine dinucleotide phosphate - reduced + Nitrite ⇌ Ammonium + 3 Nicotinamide adenine dinucleotide phosphate + 2 H2O | cytoplasm | 1.7.1.4 | G_CUJ95432__46__1 [CUJ95432.1] and G_CUJ95426__46__1 [CUJ95426.1] | -
Nitric oxide dioxygenase | 2 O2 + 2 Nitric oxide + Nicotinamide adenine dinucleotide - reduced → H+ + Nicotinamide adenine dinucleotide + 2 Nitrate | cytoplasm | 1.14.12.17 | G_CUJ93239__46__1 [CUJ93239.1] | -
Phenethylamine oxidase | Phenethylamine + H2O + O2 → Ammonium + Phenylacetaldehyde + Hydrogen peroxide | periplasm | 1.4.3.4, 1.4.3.22, 1.4.3.21, 1.4.3.6 | - | -
Urea carboxylase | Urea + ATP + Bicarbonate ⇌ H+ + ADP + Phosphate + Allophanate | cytoplasm | 6.3.4.6 | G_CUJ96454__46__1 [CUJ96454.1] | -
Allophanate hydrolase | 3 H+ + H2O + Allophanate ⇌ 2 Ammonium + 2 CO2 | cytoplasm | 3.5.1.54 | ((G_CUK15580__46__1 [CUK15580.1] or G_CUJ97789__46__1 [CUJ97789.1]) and (G_CUJ97780__46__1 [CUJ97780.1] or G_CUK15588__46__1 [CUK15588.1])) or G_CUJ96448__46__1 [CUJ96448.1] | -
Nitrate reductase (Ubiquinol-8) | H2O [periplasm] + Nitrite [periplasm] + Ubiquinone-8 [cytoplasm] ⇌ Ubiquinol-8 [cytoplasm] + Nitrate [periplasm] | several | - | - | -
Oxamate transcarbamoylase | Phosphate + Oxalureate → Oxamate + Carbamoyl phosphate | cytoplasm | 2.1.3.5 | G_CUK22243__46__1 [CUK22243.1] | -
Carbamate kinase | Ammonium + ATP + CO2 ⇌ 2 H+ + ADP + Carbamoyl phosphate | cytoplasm | 2.7.2.2 | G_CUK07425__46__1 [CUK07425.1] | -
Cyanate aminohydrolase | 3 H+ + Cyanate + Bicarbonate → Ammonium + 2 CO2 | cytoplasm | 4.2.1.104 | G_CUJ82697__46__1 [CUJ82697.1] | -
Formamidase | H2O + Formamide → Ammonium + Formate | cytoplasm | 3.5.1.49 | G_CUJ83451__46__1 [CUJ83451.1] | -
NADH:flavorubredoxin oxidoreductase | H+ + 2 Nitric oxide + Nicotinamide adenine dinucleotide - reduced → Nicotinamide adenine dinucleotide + Nitrous oxide + H2O | cytoplasm | 1.7.1.14 | G_CUK06188__46__1 [CUK06188.1] and G_CUK22714__46__1 [CUK22714.1] | -

Genes: G_CUJ93429__46__1, G_CUJ93239__46__1, G_CUJ96454__46__1, G_CUK15580__46__1, G_CUJ97789__46__1, G_CUJ97780__46__1, G_CUK15588__46__1, G_CUJ96448__46__1, G_CUJ92608__46__1, G_CUK22243__46__1, G_CUJ95432__46__1, G_CUJ95426__46__1, G_CUK07425__46__1, G_CUJ82697__46__1, G_CUJ83451__46__1, G_CUJ95418__46__1, G_CUK06188__46__1, G_CUK22714__46__1